Pentose phosphate pathway in Enterococcus faecalis B1249
Subsystem of AGORA2 Enterococcus faecalis B1249, a genome-scale metabolic model of Enterococcus faecalis B1249, version 2.01. It holds 20 reactions and 16 genes.

- ATP + 2-deoxy-D-ribose → 2-deoxy-D-ribose 5-phosphate(2-) + ADP + proton in the cytosol. Deoxyribokinase (EC 2.7.1.15), encoded by SO3_RS04040.
- 2-deoxy-D-ribose 5-phosphate(2-) ⇌ Acetaldehyde + Glyceraldehyde 3-phosphate in the cytosol. 2-Deoxy-D-ribose-5-phosphate acetaldehyde-lyase (EC 4.1.2.4), encoded by SO3_RS06440.
- alpha-D-Ribose 5-phosphate + D-xylulose 5-phosphate(2-) ⇌ Glyceraldehyde 3-phosphate + Sedoheptulose 7-phosphate in the cytosol. Transketolase (EC 2.2.1.1), encoded by 1157380.3.1833_42.peg.
- D-Erythrose 4-phosphate + D-xylulose 5-phosphate(2-) ⇌ D-Fructose 6-phosphate + Glyceraldehyde 3-phosphate in the cytosol. Transketolase (EC 2.2.1.1), encoded by 1157380.3.1833_42.peg.
- ATP + Sedoheptulose 7-phosphate → ADP + proton + Sedoheptulose 1,7-bisphosphate in the cytosol. ATPSedoheptulose 7-phosphate 1-phosphotransferase (EC 2.7.1.11), encoded by SO3_RS11350.
- Sedoheptulose 1,7-bisphosphate ⇌ Dihydroxyacetone phosphate + D-Erythrose 4-phosphate in the cytosol. Sedoheptulose 1,7-bisphosphate D-glyceraldehyde-3-phosphate-lyase (EC 4.1.2.13), encoded by SO3_RS12010.
- 2-Deoxy-D-ribose 1-phosphate ⇌ 2-deoxy-D-ribose 5-phosphate(2-) in the cytosol. 2-Deoxy-D-Ribose 1-Phosphate 1, 5-Phosphomutase Ec:5.4.2.7, encoded by SO3_RS06480.
- D-Glucose 6-phosphate + Nicotinamide adenine dinucleotide phosphate → 6-phospho-D-glucono-1,5-lactone + proton + Nicotinamide adenine dinucleotide phosphate - reduced in the cytosol. glucose 6-phosphate dehydrogenase, encoded by SO3_RS11145.
- 6-phospho-D-glucono-1,5-lactone + Water → 6-Phospho-D-gluconate + proton in the cytosol. 6-Phosphogluconolactonase (EC 3.1.1.31), encoded by 1157380.3.2153_32.peg.
- 6-Phospho-D-gluconate → 2-Dehydro-3-deoxy-D-gluconate 6-phosphate + Water in the cytosol. 6-phosphogluconate dehydratase (EC 4.2.1.12), no gene assigned.
- 2-Dehydro-3-deoxy-D-gluconate 6-phosphate → Glyceraldehyde 3-phosphate + Pyruvate in the cytosol. 2-dehydro-3-deoxy-phosphogluconate aldolase (EC 4.1.2.14), no gene assigned.
- 6-Phospho-D-gluconate + Nicotinamide adenine dinucleotide phosphate → Carbon dioxide + Nicotinamide adenine dinucleotide phosphate - reduced + D-ribulose 5-phosphate(2-) in the cytosol. Phosphogluconate Dehydrogenase (EC 1.1.1.351, 1.1.1.44), encoded by 1157380.3.1323_18.peg or 1157380.3.178_18.peg.
- D-ribulose 5-phosphate(2-) ⇌ D-xylulose 5-phosphate(2-) in the cytosol. Ribulose 5-Phosphate 3-Epimerase (EC 5.1.3.1), encoded by SO3_RS04795.
- alpha-D-Ribose 5-phosphate ⇌ D-ribulose 5-phosphate(2-) in the cytosol. Ribose-5-Phosphate Isomerase (EC 5.3.1.6), encoded by SO3_RS06530.
- D-glucose [extracellular space] + Water [extracellular space] + Ubiquinone-8 [cytosol] → D-gluconate [extracellular space] + proton [extracellular space] + Ubiquinol-8 [cytosol]. Glucose dehydrogenase (ubiquinone-8 as acceptor), no gene assigned.
- ATP + D-gluconate → 6-Phospho-D-gluconate + ADP + proton in the cytosol. gluconokinase (EC 2.7.1.12), encoded by SO3_RS05315.
- alpha-D-Ribose 1-phosphate ⇌ alpha-D-Ribose 5-phosphate in the cytosol. Phosphopentomutase (EC 5.4.2.-, 5.4.2.2, 5.4.2.7), encoded by SO3_RS06480.
- ATP + alpha-D-Ribose 5-phosphate ⇌ AMP + proton + 5-Phospho-alpha-D-ribose 1-diphosphate in the cytosol. Phosphoribosylpyrophosphate Synthetase (EC 2.7.6.1), encoded by SO3_RS04990 or SO3_RS16335.
- ATP + D-ribose → ADP + proton + alpha-D-Ribose 5-phosphate in the cytosol. Ribokinase (EC 2.7.1.15), encoded by SO3_RS04040.
- ATP + D-xylulose → ADP + proton + D-xylulose 5-phosphate(2-) in the cytosol. Xylulokinase (EC 2.7.1.17), encoded by SO3_RS09015.

Genes: SO3_RS04040, SO3_RS06440, SO3_RS12010, SO3_RS11145, 1157380.3.1323_18.peg, 1157380.3.178_18.peg, SO3_RS05315, SO3_RS11350, 1157380.3.2153_32.peg, SO3_RS06480, SO3_RS04990, SO3_RS16335, SO3_RS04795, SO3_RS06530, 1157380.3.1833_42.peg, SO3_RS09015